Mergem of CHO translated to metanetx (mergem v1.1.0) (natJimenez/eukaryo_methods): 11-oxyandrogens biosynthesis
Organism: an organism or community that the file does not name
20 reactions and 13 genes.

reaction | equation | compartment | EC | gene rule | PMID
MNXR123722: pregnenolone 17-α-hydroxylase | pregnenolone + a reduced [NADPH-hemoprotein reductase] + dioxygen → 17-α-hydroxypregnenolone + an oxidized [NADPH-hemoprotein reductase] + H2O | cytosol | - | gp_EGW__ZERO____ONE____NINE____SIX____TWO______FOUR____SIX______ONE__ | -
MNXR123723: 17-α-hydroxypregnenolone 17,20-lyase | 17-α-hydroxypregnenolone + a reduced [NADPH-hemoprotein reductase] + dioxygen → 3-β-hydroxyandrost-5-en-17-one + acetate + an oxidized [NADPH-hemoprotein reductase] + H2O + H+ | cytosol | - | gp_EGW__ZERO____ONE____NINE____SIX____TWO______FOUR____SIX______ONE__ | -
MNXR150714: dehydroepiandrosterone dehydrogenase | 3-β-hydroxyandrost-5-en-17-one + NAD+ ⇌ androst-5-ene-3,17-dione + NADH + H+ | cytosol | - | gp_EGW__ZERO____FIVE____ZERO____NINE____ONE______FOUR____SIX______ONE__ or gp_EGW__ZERO____THREE____EIGHT____SEVEN____THREE______FOUR____SIX______ONE__ or gp_EGW__ZERO____NINE____TWO____ZERO____EIGHT______FOUR____SIX______ONE__ or gp_EGW__ZERO____NINE____TWO____ONE____THREE______FOUR____SIX______ONE__ or gp_EGV__NINE____FOUR____ONE____THREE____NINE______FOUR____SIX______ONE__ or gp_EGW__ZERO____THREE____TWO____THREE____EIGHT______FOUR____SIX______ONE__ | -
MNXR150710: 5-androstene-3,17-dione isomerase | androst-5-ene-3,17-dione → androstenedione | cytosol | - | gp_EGW__ZERO____SIX____ONE____ONE____FOUR______FOUR____SIX______ONE__ or gp_EGW__ZERO____NINE____TWO____ZERO____EIGHT______FOUR____SIX______ONE__ or gp_EGW__ZERO____THREE____TWO____THREE____EIGHT______FOUR____SIX______ONE__ or gp_EGW__ZERO____NINE____TWO____ONE____THREE______FOUR____SIX______ONE__ | -
MNXR100717: androstenedione reductase | androstenedione + NADPH + H+ → testosterone + NADP+ | cytosol | - | gp_EGW__ZERO____FIVE____SIX____ONE____ZERO______FOUR____SIX______ONE__ | -
MNXR193584: testosterone 11β-hydroxylase | testosterone + 2 a reduced adrenodoxin + dioxygen + 2 H+ → 11β-hydroxytestosterone + H2O + 2 an oxidized adrenodoxin | cytosol | - | gp_EGW__ONE____ONE____ONE____ZERO____EIGHT______FOUR____SIX______ONE__ or gp_EGW__ONE____THREE____NINE____NINE____NINE______FOUR____SIX______ONE__ | -
MNXR193602: 11β-hydroxytestosterone 5α-reductase | 11β-hydroxytestosterone + NADPH + H+ → 11β-hydroxydihydrotestosterone + NADP+ | cytosol | - | gp_EGW__ONE____ONE____SIX____ZERO____ONE______FOUR____SIX______ONE__ or gp_EGV__NINE____ONE____NINE____NINE____SIX______FOUR____SIX______ONE__ | -
MNXR193603: RXN-22010 | 11β-hydroxydihydrotestosterone + NADP+ → 11-oxodihydrotestosterone + NADPH + H+ | cytosol | - | - | -
MNXR193585: RXN-21982 | 11β-hydroxytestosterone + NADP+ ⇌ 11-oxotestosterone + NADPH + H+ | cytosol | - | - | -
MNXR193597: 11-oxotestosterone 5α-reductase | 11-oxotestosterone + NADPH + H+ → 11-oxodihydrotestosterone + NADP+ | cytosol | - | gp_EGW__ONE____ONE____SIX____ZERO____ONE______FOUR____SIX______ONE__ or gp_EGV__NINE____ONE____NINE____NINE____SIX______FOUR____SIX______ONE__ | -
MNXR107694: androstenedione 11β-hydroxylase | androstenedione + 2 a reduced adrenodoxin + dioxygen + 2 H+ → 11β-hydroxyandrostenedione + H2O + 2 an oxidized adrenodoxin | cytosol | - | gp_EGW__ONE____ONE____ONE____ZERO____EIGHT______FOUR____SIX______ONE__ or gp_EGW__ONE____THREE____NINE____NINE____NINE______FOUR____SIX______ONE__ | -
MNXR109097: RXN-21983 | 11β-hydroxyandrostenedione + NADP+ ⇌ 11-oxoandrostenedione + NADPH + H+ | cytosol | - | - | -
MNXR170071: 11-ketoandrosterone reductase | 11-oxoandrostenedione + NADPH + H+ → 11-oxotestosterone + NADP+ | cytosol | - | gp_EGW__ZERO____FIVE____SIX____ONE____ZERO______FOUR____SIX______ONE__ | -
MNXR193598: 11-oxoandrostenedione 5α-reductase | 11-oxoandrostenedione + NADPH + H+ → 11-oxo-5α-androstanedione + NADP+ | cytosol | - | gp_EGW__ONE____ONE____SIX____ZERO____ONE______FOUR____SIX______ONE__ or gp_EGV__NINE____ONE____NINE____NINE____SIX______FOUR____SIX______ONE__ | -
MNXR193599: 11-oxo-5α-androstanedione 17β-reductase | 11-oxo-5α-androstanedione + NADPH + H+ → 11-oxodihydrotestosterone + NADP+ | cytosol | - | gp_EGW__ZERO____FIVE____SIX____ONE____ZERO______FOUR____SIX______ONE__ | -
MNXR193600: 11β-hydroxyandrostenedione 5α-reductase | 11β-hydroxyandrostenedione + NADPH + H+ → 11β-hydroxy-5α-androstanedione + NADP+ | cytosol | - | gp_EGW__ONE____ONE____SIX____ZERO____ONE______FOUR____SIX______ONE__ or gp_EGV__NINE____ONE____NINE____NINE____SIX______FOUR____SIX______ONE__ | -
MNXR193601: RXN-22008 | 11β-hydroxy-5α-androstanedione + NADP+ → 11-oxo-5α-androstanedione + NADPH + H+ | cytosol | - | - | -
MNXR148141: RXN-21977 | 3-β-hydroxyandrost-5-en-17-one + NADPH + H+ → androstenediol + NADP+ | cytosol | - | gp_EGW__ZERO____FIVE____SIX____ONE____ZERO______FOUR____SIX______ONE__ | -
MNXR170820: 3-beta-hydroxy-delta5-steroid dehydrogenase | androstenediol + NAD+ → 17β-hydroxyandrost-5-en-3-one + NADH + H+ | cytosol | - | gp_EGW__ZERO____FIVE____ZERO____NINE____ONE______FOUR____SIX______ONE__ or gp_EGW__ZERO____THREE____EIGHT____SEVEN____THREE______FOUR____SIX______ONE__ or gp_EGW__ZERO____NINE____TWO____ZERO____EIGHT______FOUR____SIX______ONE__ or gp_EGW__ZERO____NINE____TWO____ONE____THREE______FOUR____SIX______ONE__ or gp_EGV__NINE____FOUR____ONE____THREE____NINE______FOUR____SIX______ONE__ or gp_EGW__ZERO____THREE____TWO____THREE____EIGHT______FOUR____SIX______ONE__ | -
MNXR170821: steroid delta-isomerase | 17β-hydroxyandrost-5-en-3-one → testosterone | cytosol | - | gp_EGW__ZERO____SIX____ONE____ONE____FOUR______FOUR____SIX______ONE__ or gp_EGW__ZERO____NINE____TWO____ZERO____EIGHT______FOUR____SIX______ONE__ or gp_EGW__ZERO____THREE____TWO____THREE____EIGHT______FOUR____SIX______ONE__ or gp_EGW__ZERO____NINE____TWO____ONE____THREE______FOUR____SIX______ONE__ | -